Pathway: Ascorbate and aldarate metabolism - Methanosphaera sp. BMS
KEGG pathway metb00053
Organism: Methanosphaera sp. BMS (Prokaryotes > Archaea > Methanobacteriota > Methanosphaera)
Projected from a reference pathway through KEGG orthologs, so not all of it need apply to this organism.
Only part of this genome's gene assignments is listed here.
Class: Metabolism > Carbohydrate metabolism

Reactions
UDP-glucose => UDP-glucuronate. UDP-glucose + H2O + 2 NAD+ <=> UDP-glucuronate + 2 NADH + 2 H+ (R00286, EC 1.1.1.22). Catalysed by UDPglucose 6-dehydrogenase: AW729_01025, AW729_06075.
